Thiamine metabolism in Gloeobacter violaceus (strain PCC 7421)
Subsystem of Path2Models BMID000000141633, a genome-scale metabolic model of Gloeobacter violaceus (strain PCC 7421). It holds 11 reactions and 12 genes.
The model assigns no subsystems; reactions are grouped by the KEGG pathway of their KEGG reaction, so a group may be only a fragment of its pathway. Arrows are two-way because the pipeline did not curate directions.

reaction | equation | compartment | EC | gene rule | PMID
glycine oxidase | 2-iminoacetate <-> glycine | intracellular | 1.4.3.19 | gll2137 | -
L-cysteine:[ThiI] sulfurtransferase | L-cysteine zwitterion + [Enzyme]-cysteine <-> L-alanine zwitterion + [Enzyme]-S-sulfanylcysteine | intracellular | 2.8.1.7 | gll4384 or glr1373 | -
ATP:4-amino-2-methyl-5-phosphomethylpyrimidine phosphotransferase | 2-Methyl-4-amino-5-hydroxymethylpyrimidine diphosphate + ADP <-> ATP + 4-amino-2-methyl-5-phosphonatomethylpyrimidine(2-) | intracellular | 2.7.4.7 | glr1511 or MetaCyc_GH9A_1531_MONOMER | -
ATP:4-amino-5-hydroxymethyl-2-methylpyrimidine 5-phosphotransferase | H(+) + ADP + 4-amino-2-methyl-5-phosphonatomethylpyrimidine(2-) <-> ATP + 4-amino-5-hydroxymethyl-2-methylpyrimidine | intracellular | 2.7.1.49 | glr1511 | -
R03472 | 4-amino-5-hydroxymethyl-2-methylpyrimidine <-> 5-amino-1-(5-phosphonato-D-ribosyl)imidazol-3-ium | intracellular | - | gvip148 | -
2-methyl-4-amino-5-hydroxymethylpyrimidine-diphosphate:4-methyl-5-(2-phosphoethyl)-thiazole 2-methyl-4-aminopyridine-5-methenyltransferase | H(+) + 2-Methyl-4-amino-5-hydroxymethylpyrimidine diphosphate + 4-methyl-5-(2-phosphonatooxyethyl)thiazole(2-) <-> diphosphate(3-) + thiamine(1+) monophosphate(2-) | intracellular | 2.5.1.3 | gvip037 or MetaCyc_GH9A_406_MONOMER | -
ATP:thiamin-phosphate phosphotransferase | ATP + thiamine(1+) monophosphate(2-) <-> ADP + Thiamine diphosphate | intracellular | 2.7.4.16 | glr3298 or MetaCyc_GH9A_3341_MONOMER | -
Thiamin diphosphate phosphohydrolase | H2O + Thiamine diphosphate <-> H(+) + thiamine(1+) monophosphate(2-) + phosphate | intracellular | 3.6.1.15 | glr3298 | -
1-Deoxy-D-xylulose-5-phosphate pyruvate-lyase (carboxylating) | H(+) + pyruvate + D-glyceraldehyde 3-phosphate <-> CO(2) + 1-deoxy-D-xylulose 5-phosphate(2-) | intracellular | 2.2.1.7 | gll0194 or MetaCyc_GH9A_196_MONOMER | -
ATP:4-methyl-5-(2-hydroxyethyl)-thiazole 2-phosphotransferase | H(+) + ADP + 4-methyl-5-(2-phosphonatooxyethyl)thiazole(2-) <-> ATP + 5-(2-hydroxyethyl)-4-methylthiazole | intracellular | 2.7.1.50 | - | -
2-(2-carboxy-4-methylthiazol-5-yl)ethyl phosphate isomerase | 2-(2-carboxy-4-methylthiazol-5-yl)ethyl phosphate <-> (R,Z)- 2-(2-carboxy-4-methylthiazol-5(2H)-ylidene)ethyl phosphate | intracellular | 5.3.99.10 | - | -